A KEGG organism pathway
Organism: Pseudomonas fluorescens UK4 (Prokaryotes > Bacteria > other Gammaproteobacteria > Pseudomonas)
The steps and any description are KEGG's general ones. This genome's genes are matched to them by orthology.

## Interactions and regulation (reference wiring, genes placed by orthology)
* Key: -> activation, -| inhibition, => induced expression, =| repressed expression, --- binding, -+- dissociation, ..> indirect effect, -/- lost interaction, ... state change.
* HZ99_23355 [lasI] is linked to HZ99_23350 [lasR] via N-3-Oxo-dodecanoyl-L-homoserine lactone
* HZ99_23350 [lasR] => HZ99_23355 [lasI]; HZ99_14660 [trpE]; HZ99_14645 [trpG]; HZ99_01160 [rhlI]; HZ99_01165 [rhlR]
* HZ99_01160 [rhlI] is linked to HZ99_01165 [rhlR] via N-Butyryl-L-homoserine lactone
* HZ99_01165 [rhlR] =| HZ99_14660 [trpE]; HZ99_14645 [trpG]
* HZ99_01165 [rhlR] => HZ99_01160 [rhlI]; HZ99_01165 [rhlR]; HZ99_01175 [rhlA]/HZ99_15540 [rhlA]; HZ99_01170 [rhlB]; HZ99_27155 [rfbF]
* HZ99_01165 [rhlR] => HZ99_05155 [aroF]/HZ99_27360 [aroF]/HZ99_27445 [aroF]
* HZ99_02845 [qseC]/HZ99_27745 [qseC] -> HZ99_02850 [qseB]/HZ99_27740 [qseB]; HZ99_27240 [kdpE] (phosphorylation)
* HZ99_14625 [crp]/HZ99_18825 [crp] => HZ99_18200 [zur]

## Genes
* HZ99_20660: RNA-binding protein Hfq [K03666]
* HZ99_23355: acyl-homoserine-lactone synthase [K13060; EC 2.3.1.184]
* HZ99_23350: hypothetical protein [K18304]
* HZ99_14660: anthranilate synthase component I [K01657; EC 4.1.3.27]
* HZ99_14645: anthranilate synthase component II [K01658; EC 4.1.3.27]
* HZ99_01160: acyl-homoserine-lactone synthase [K13061; EC 2.3.1.184]
* HZ99_01165: LuxR family transcriptional regulator [K18099]
* HZ99_01175: MFS transporter [K18100; EC 2.4.1.-]
* HZ99_15540: MFS transporter [K18100; EC 2.4.1.-]
* HZ99_01170: glycosyl transferase family 1 [K18101; EC 2.4.1.-]
* HZ99_27155: hypothetical protein [K12990; EC 2.4.1.-]
* HZ99_05155: phospho-2-dehydro-3-deoxyheptonate aldolase [K01626; EC 2.5.1.54]
* HZ99_27360: phospho-2-dehydro-3-deoxyheptonate aldolase [K01626; EC 2.5.1.54]
* HZ99_27445: phospho-2-dehydro-3-deoxyheptonate aldolase [K01626; EC 2.5.1.54]
* HZ99_02845: histidine kinase [K07645; EC 2.7.13.3]
* HZ99_27745: histidine kinase [K07645; EC 2.7.13.3]
* HZ99_02850: XRE family transcriptional regulator [K07666]
* HZ99_27740: transcriptional regulator [K07666]
* HZ99_27240: transcriptional regulator [K07667]
* HZ99_19260: conjugal transfer protein TrbB [K20527; EC 7.4.2.8]
* HZ99_19265: conjugal transfer protein TrbC [K20528]
* HZ99_19270: conjugal transfer protein TrbD [K20529]
* HZ99_19275: conjugal transfer protein TrbE [K20530; EC 7.4.2.8]
* HZ99_19280: conjugal transfer protein TrbJ [K20266]
* HZ99_19290: conjugal transfer protein TrbL [K07344]
* HZ99_19295: conjugal transfer protein TrbF [K20531]
* HZ99_19300: conjugal transfer protein TrbG [K20532]
* HZ99_19305: conjugal transfer protein TrbI [K20533]
* HZ99_05075: spermidine/putrescine ABC transporter substrate-binding protein [K02055]
* HZ99_11620: hypothetical protein [K02055]
* HZ99_14690: spermidine/putrescine ABC transporter substrate-binding protein [K02055]
* HZ99_26710: ABC transporter substrate-binding protein [K02055]
* HZ99_14680: polyamine ABC transporter permease [K02053]
* HZ99_26695: ABC transporter permease [K02053]
* HZ99_14685: polyamine ABC transporter substrate-binding protein [K02054]
* HZ99_26700: ABC transporter permease [K02054]
* HZ99_14695: spermidine/putrescine ABC transporter ATP-binding protein [K02052]
* HZ99_26690: spermidine/putrescine ABC transporter ATP-binding protein [K02052]
* HZ99_00735: amino acid ABC transporter substrate-binding protein [K01999]
* HZ99_07155: ABC transporter substrate-binding protein [K01999]
* HZ99_20810: amino acid ABC transporter substrate-binding protein [K01999]
* HZ99_24480: leucine ABC transporter substrate-binding protein [K01999]
* HZ99_00715: ABC transporter permease [K01997]
* HZ99_07140: ABC transporter permease [K01997]
* HZ99_20815: branched-chain amino acid transporter permease subunit LivH [K01997]
* HZ99_24475: branched-chain amino acid transporter permease subunit LivH [K01997]
* HZ99_00720: ABC transporter ATP-binding protein [K01998]
* HZ99_07135: ABC transporter permease [K01998]
* HZ99_20820: branched-chain amino acid ABC transporter permease [K01998]
* livM (HZ99_24470): leucine/isoleucine/valine transporter permease subunit [K01998]
* HZ99_00725: ABC transporter [K01995]
* HZ99_03410: branched-chain amino acid ABC transporter substrate-binding protein [K01995]
* HZ99_07150: ABC transporter ATP-binding protein [K01995]
* HZ99_20825: ABC transporter [K01995]
* livG (HZ99_24465): leucine/isoleucine/valine transporter ATP-binding subunit [K01995]
* HZ99_00730: amino acid ABC transporter ATPase [K01996]
* HZ99_03415: ABC transporter [K01996]
* HZ99_07145: ABC transporter ATP-binding protein [K01996]
* HZ99_20830: ABC transporter ATP-binding protein [K01996]
* HZ99_24460: ABC transporter ATP-binding protein [K01996]
* HZ99_01000: long-chain fatty acid--CoA ligase [K01897; EC 6.2.1.3]
* HZ99_07850: lipoprotein [K01897; EC 6.2.1.3]
* HZ99_10210: long-chain fatty acid--CoA ligase [K01897; EC 6.2.1.3]
* HZ99_10215: long-chain fatty acid--CoA ligase [K01897; EC 6.2.1.3]
* HZ99_26360: AMP-binding protein [K01897; EC 6.2.1.3]
* HZ99_14625: cyclic AMP receptor protein [K10914]
* HZ99_18825: Crp/Fnr family transcriptional regulator [K10914]
* HZ99_18200: Fur family transcriptional regulator [K09823]
* HZ99_14130: GTP cyclohydrolase [K01497; EC 3.5.4.25]
* HZ99_23360: GTP cyclohydrolase [K01497; EC 3.5.4.25]
* HZ99_23365: hypothetical protein [K20332]
* HZ99_14165: diaminohydroxyphosphoribosylaminopyrimidine deaminase [K11752; EC 3.5.4.26, 1.1.1.193]
* HZ99_23405: diaminohydroxyphosphoribosylaminopyrimidine deaminase [K11752; EC 3.5.4.26, 1.1.1.193]
* HZ99_24820: membrane protein [K09936]
* HZ99_00275: RND transporter [K18139]
* HZ99_03845: RND transporter [K18139]
* HZ99_12005: RND transporter [K18139]
* HZ99_19170: multidrug transporter [K18139]
* HZ99_24605: multidrug transporter [K18139]
* HZ99_02425: ABC transporter substrate-binding protein [K02035]
* HZ99_23465: peptide ABC transporter substrate-binding protein [K02035]
* HZ99_02420: ABC transporter permease [K02033]
* HZ99_23460: glutathione ABC transporter permease [K02033]
* HZ99_02405: peptide ABC transporter permease [K02034]
* HZ99_23455: peptide ABC transporter permease [K02034]
* HZ99_02400: ABC transporter ATP-binding protein [K02031]
* HZ99_23475: ABC transporter ATP-binding protein [K02031]
* HZ99_17830: membrane protein insertase [K03217]
* HZ99_14500: preprotein translocase subunit SecE [K03073]
* HZ99_22230: preprotein translocase subunit SecG [K03075]
* secY (HZ99_14335): preprotein translocase subunit SecY [K03076]
* HZ99_23495: preprotein translocase subunit YajC [K03210]
* secA (HZ99_10710): preprotein translocase subunit SecA [K03070; EC 7.4.2.8]
* HZ99_16000: cell division protein FtsY [K03110]
* HZ99_19790: preprotein translocase subunit SecB [K03071]
* HZ99_23825: RNA-binding protein [K03106; EC 3.6.5.4]

Name of this pathway: Quorum sensing - Pseudomonas fluorescens UK4
KEGG pathway pfn02024
Class: Cellular Processes > Cellular community - prokaryotes
